2807625.3 (emmamglass/PATHGENN): Sulfur metabolism
Organism: Staphylococcus sp. SM3655
5 reactions and 9 genes.
The model file names no subsystems; reactions are grouped by the subsystem or pathway that their identifiers have in BiGG, VMH, KEGG or MetaCyc, so a group may be only a fragment of its pathway.
Gene identifiers with a prefix, such as sah:SaurJH1_0747, appear to be sequence matches in KEGG and can belong to other species.

1. thiosulfate:6-decylubiquinone oxidoreductase, EC 1.8.5.2
   Decylubiquinone + 2 H2S2O3 <-> Decylubiquinol + Tetrathionate  (cytosol)
   Genes: sah:SaurJH1_0747 or clg:Calag_1231

2. 3'-Phospho-5'-Adenylyl Sulfate 3'-Phosphohydrolase, EC 3.1.3.7
   3-phosphoadenylylsulfate + H2O -> APS + Phosphate  (cytosol)
   Genes: suz:MS7_1710 or aae:aq_1630

3. alkanesulfonate, reduced-FMN:oxygen oxidoreductase, EC 1.14.14.5
   Alkanesulfonate + O2 + FMNH2 <-> H2O + FMN + Sulfite + RCHO  (cytosol)
   Genes: sam:MW0316 or pam:PANA_1376 or ava:Ava_2443

4. L-Homocysteine Hydrogen-Sulfide-Lyase (Deaminating; 2-Oxobutanoate-Forming), EC 4.4.1.2
   H2O + Homocysteine -> NH3 + H+ + 2-Oxobutyrate + H2S  (cytosol)
   Genes: sac:SACOL0503

5. hydrogen-sulfide:flavocytochrome c oxidoreductase, EC 1.8.2.3
   2 Cytochrome c3+ + H2S <-> H+ + S + 2 Cytochrome c2+  (cytosol)
   Genes: mlq:ASQ50_12760

Genes: sah:SaurJH1_0747, clg:Calag_1231, suz:MS7_1710, aae:aq_1630, sam:MW0316, pam:PANA_1376, ava:Ava_2443, sac:SACOL0503, mlq:ASQ50_12760